One subsystem of Skeletal Muscle ['T1(81398)'] (ACabbia/tissueModels-distance), a genome-scale metabolic model of an organism or community that the file does not name: 7 reactions and 4 genes.
The model file names no subsystems; reactions are grouped by the subsystem or pathway that their identifiers have in BiGG, VMH, KEGG or MetaCyc, so a group may be only a fragment of its pathway.

reaction | equation | compartment | EC | gene rule | PMID
arabinose reductase | L-arabinose + proton + NADPH(4-) => L-arabinitol + NADP(3-) | cytoplasm | 1.1.1.2, 1.1.1.21 | HGNC:380 or HGNC:381 or HGNC:389 | -
L-arabinitol 4-dehydrogenase | L-arabinitol + NAD(1-) <=> proton + NADH(2-) + L-xylulose | cytoplasm | 1.1.1.12 | - | -
L-gulonate 3-dehydrogenase | L-gulonate + NAD(1-) <=> 3-dehydro-L-gulonate + proton + NADH(2-) | cytoplasm | 1.1.1.45 | - | -
dehydro-L-gulonate decarboxylase | 3-dehydro-L-gulonate + proton <=> carbon dioxide + L-xylulose | cytoplasm | 4.1.1.34 | - | -
xylulose reductase | proton + NADPH(4-) + L-xylulose <=> NADP(3-) + xylitol | cytoplasm | 1.1.1.10 | HGNC:18985 | -
gulonate dehydrogenase, endoplasmic reticulum | D-glucuronate + proton + NADPH(4-) <=> L-gulonate + NADP(3-) | endoplasmic reticulum | 1.1.1.19, 1.1.1.2 | - | -
UDPglucuronate uridine-diphosphohydrolase | water + UDP-alpha-D-glucuronate(3-) => D-glucuronate + proton + UDP(3-) | cytoplasm | 2.4.1.17, 3.2.1 | - | -

Genes: HGNC:380, HGNC:381, HGNC:389, HGNC:18985

Subsystem: Pentose and glucuronate interconversions